Pathway: Sulfur cycle - Phocaeicola vulgatus
KEGG pathway bvu01320
Organism: Phocaeicola vulgatus (Prokaryotes > Bacteria > Bacteroidota > Phocaeicola)
Genes are placed on KEGG's reference pathway by orthology. The organism may not use every step.
Class: Pathway map

Sulfur is one of the six most common chemical elements CHNOPS that constitute living organisms. This map shows a biogeochemical cycle of sulfur compounds and how different microorganisms are responsible for chemical transformations under different environments including atmospheric, hydrospheric and lithospheric environments. Details of chemical reactions and responsible enzymes are shown in map00920 for Sulfur metabolism. Here chemical transformations are represented by KEGG modules, including sulfur reduction from elemental sulfur to hydrogen sulfide by sulfur-reducing bacteria and archaea, sulfide oxidation from hydrogen sulfide to elemental sulfur by sulfur-oxidizing phototrophs, sulfur oxidataion from thiosulfate to sulfate by sulfur-oxidizing chemotrophs, dissimilatory sulfate reduction by sulfate-reducing bacteria and archaea, and assimilatory sulfate reduction by both prokaryotes and eukaryotes excluding animals.

## Reactions
Sulfate => Adenylyl sulfate. ATP + Sulfate <=> Diphosphate + Adenylyl sulfate (R00529, EC 2.7.7.4). Catalysed by sulfate adenylyltransferase subunit 1: BVU_0416; sulfate adenylyltransferase subunit 2: BVU_0417.
Adenylyl sulfate => 3'-Phosphoadenylyl sulfate. ATP + Adenylyl sulfate <=> ADP + 3'-Phosphoadenylyl sulfate (R00509, EC 2.7.1.25). Catalysed by adenylylsulfate kinase: BVU_0418.
Hydrogen sulfide => L-Cysteine. O-Acetyl-L-serine + Hydrogen sulfide <=> L-Cysteine + Acetate (R00897, EC 2.5.1.47). Catalysed by cysteine synthase: BVU_0402.

## Modules complete in this genome
Cysteine biosynthesis, serine => cysteine (M00021)
